AGORA 1.03 Atopobium parvulum DSM 20469: NAD metabolism
Organism: Atopobium parvulum DSM 20469
13 reactions and 12 genes.

- ATP + NAD+ → ADP + H+ + NADP+ in the cytosol. NAD Kinase (EC 2.7.1.23), encoded by g.1956.peg.630.
- dTTP + NAD+ → dTDP + H+ + NADP+ in the cytosol. NAD kinase (dTTP) (EC 2.7.1.23), encoded by g.1956.peg.630.
- H2O + NAD+ → ADPribose + H+ + Nicotinamide in the cytosol. NAD Nucleosidase (EC 3.2.2.5, 3.2.2.6, 3.5.1.-), no gene assigned.
- H2O + Nicotinamide → Nicotinate + Ammonium in the cytosol. nicotinamidase (EC 3.5.1.19), encoded by g.1956.peg.556.
- H+ + Nicotinate + 5-Phospho-alpha-D-ribose 1-diphosphate → Nicotinate D-ribonucleotide + Diphosphate in the cytosol. NAPRTase (EC 2.4.2.11), encoded by g.1956.peg.181.
- ATP + H+ + Nicotinate D-ribonucleotide → Deamino-NAD+ + Diphosphate in the cytosol. Nicotinate-Nucleotide Adenylyltransferase (EC 2.7.7.1, 2.7.7.18), encoded by 521095.5.peg.1205.
- ATP + Deamino-NAD+ + Ammonium → AMP + H+ + NAD+ + Diphosphate in the cytosol. NAD synthase (nh3) (EC 6.3.1.5, 6.3.5.1), encoded by 521095.5.peg.63 or 521095.5.peg.717.
- ATP + Deamino-NAD+ + L-glutamine + H2O → AMP + L-glutamate(1-) + H+ + NAD+ + Diphosphate in the cytosol. NAD Synthase (Glutamine-Hydrolysing) (EC 6.3.5.1), encoded by g.1956.peg.1015 or g.1956.peg.119.
- 5,6-Dimethylbenzimidazole + Nicotinate D-ribonucleotide → N1-(5-Phospho-alpha-D-ribosyl)-5,6-dimethylbenzimidazole + H+ + Nicotinate in the cytosol. Nicotinate-nucleotide dimethylbenzimidazole phosphoribosyltransferase (EC 2.4.2.21), encoded by unknown gene.
- H+ + Nicotinate + alpha-D-Ribose 1-phosphate ⇌ Nicotinate D-ribonucleoside + phosphate in the cytosol. nucleotide phosphatase (EC 2.4.2.1), encoded by g.1956.peg.921 or g.1956.peg.1203.
- phosphate + N-Ribosylnicotinamide ⇌ H+ + Nicotinamide + alpha-D-Ribose 1-phosphate in the cytosol. Purine-Nucleoside Phosphorylase (EC 2.4.2, 2.4.2.1), encoded by g.1956.peg.1203 or g.1956.peg.921.
- ATP + H+ + NMN → NAD+ + Diphosphate in the cytosol. nicotinamide-nucleotide adenylyltransferase (EC 2.7.7.1, 2.7.7.18), encoded by g.1956.peg.545.
- ADP + H+ + NMN → ATP + N-Ribosylnicotinamide in the cytosol. NMN phosphatase, encoded by g.1956.peg.1208.

Genes: g.1956.peg.630, 521095.5.peg.63, 521095.5.peg.717, g.1956.peg.1015, g.1956.peg.119, g.1956.peg.181, g.1956.peg.545, g.1956.peg.1208, g.1956.peg.556, 521095.5.peg.1205, g.1956.peg.921, g.1956.peg.1203